One subsystem of bin1.mdl (vicru93/Community-scale-metabolic-modelling-in-AD), a genome-scale metabolic model of an organism or community that the file does not name: 8 reactions and 9 genes.
The model file names no subsystems; reactions are grouped by the subsystem or pathway that their identifiers have in BiGG, VMH, KEGG or MetaCyc, so a group may be only a fragment of its pathway.

1. 5,10-methylenetetrahydrofolate:NADP+ oxidoreductase, EC 1.5.1.5
   NADP + 5-10-Methylenetetrahydrofolate ⇌ NADPH + 5-10-Methenyltetrahydrofolate  (cytosol)
   Genes: Desemzia_incerta.CDS.2097

2. 5,10-Methenyltetrahydrofolate 5-hydrolase(decyclizing), EC 3.5.4.9
   H2O + 5-10-Methenyltetrahydrofolate ⇌ H+ + 10-Formyltetrahydrofolate  (cytosol)
   Genes: Desemzia_incerta.CDS.2097

3. S-Aminomethyldihydrolipoylprotein:(6S)-tetrahydrofolate aminomethyltransferase (ammonia-forming), EC 2.1.2.10
   H2O + 5-10-Methenyltetrahydrofolate ⇌ H+ + 5-Formyltetrahydrofolate  (cytosol)
   Genes: Desemzia_incerta.CDS.439_mRNA and Desemzia_incerta.CDS.439

4. 5-Formyltetrahydrofolate cyclo-ligase (ADP-forming), EC 6.3.3.2
   ATP + 5-Formyltetrahydrofolate → ADP + Phosphate + 5-10-Methenyltetrahydrofolate  (cytosol)
   Genes: Desemzia_incerta.CDS.1456 and Desemzia_incerta.CDS.1456_mRNA

5. Formate:tetrahydrofolate ligase (ADP-forming), EC 6.3.4.3
   ATP + Formate + Tetrahydrofolate → ADP + Phosphate + 10-Formyltetrahydrofolate  (cytosol)
   Genes: Desemzia_incerta.CDS.631_mRNA and Desemzia_incerta.CDS.631

6. 5,6,7,8-Tetrahydrofolate:NADP+ oxidoreductase, EC 1.5.1.3
   NADP + Tetrahydrofolate ⇌ NADPH + H+ + Dihydrofolate  (cytosol)
   Genes: Desemzia_incerta.CDS.628 and Desemzia_incerta.CDS.628_mRNA

7. Dihydrofolate:NADP+ oxidoreductase, EC 1.5.1.3
   NADP + Dihydrofolate ⇌ NADPH + H+ + Folate  (cytosol)
   Genes: Desemzia_incerta.CDS.628 and Desemzia_incerta.CDS.628_mRNA

8. 5-methyltetrahydrofolate:NADP+ oxidoreductase, EC 1.5.1.20
   NADPH + H+ + 5-10-Methylenetetrahydrofolate → NADP + 5-Methyltetrahydrofolate  (cytosol)

Subsystem: One carbon pool by folate